SRR9206332.asm1 (Gibbons-Lab/2021_microbiome_course_data): Transport, Inner Membrane
Organism: an organism or community that the file does not name
159 reactions and 48 genes.
The model file names no subsystems; reactions are grouped by the subsystem or pathway that their identifiers have in BiGG, VMH, KEGG or MetaCyc, so a group may be only a fragment of its pathway.

reaction | equation | compartment | EC | gene rule | PMID
1,2 diacylglycerol transport via flipping (periplasm to cytoplasm, n-C14:0) | 1,2-Diacyl-sn-glycerol (ditetradecanoyl, n-C14:0) [periplasm] -> 1,2-Diacyl-sn-glycerol (ditetradecanoyl, n-C14:0) [cytosol] | several | - | - | -
1,2 diacylglycerol transport via flipping (periplasm to cytoplasm, n-C16:0) | 1,2-Diacyl-sn-glycerol (dihexadecanoyl, n-C16:0) [periplasm] -> 1,2-Diacyl-sn-glycerol (dihexadecanoyl, n-C16:0) [cytosol] | several | - | - | -
1,2 diacylglycerol transport via flipping (periplasm to cytoplasm, n-C18:0) | 1,2-Diacyl-sn-glycerol (dioctadecanoyl, n-C18:0) [periplasm] -> 1,2-Diacyl-sn-glycerol (dioctadecanoyl, n-C18:0) [cytosol] | several | - | - | -
1,2 diacylglycerol transport via flipping (periplasm to cytoplasm, n-C18:1) | 1,2-Diacyl-sn-glycerol (dioctadec-11-enoyl, n-C18:1) [periplasm] -> 1,2-Diacyl-sn-glycerol (dioctadec-11-enoyl, n-C18:1) [cytosol] | several | - | - | -
1,4-alpha-D-glucan transport via ABC system (periplasm) | 1,4-alpha-D-glucan [periplasm] + ATP [cytosol] + H2O [cytosol] -> 1,4-alpha-D-glucan [cytosol] + ADP [cytosol] + H+ [cytosol] + Phosphate [cytosol] | several | - | - | -
2-Acyl-sn-glycero-3-phosphatidate (n-C14:1) transporter via facilitated diffusion (periplasm) | 2-tetradec-7-enoyl-sn-glycerol 3-phosphate [periplasm] -> 2-tetradec-7-enoyl-sn-glycerol 3-phosphate [cytosol] | several | - | - | -
2-Acyl-sn-glycero-3-phosphoethanolamine (n-C12:0) transporter via facilitated diffusion (periplasm) | 2-Acyl-sn-glycero-3-phosphoethanolamine (n-C12:0) [periplasm] -> 2-Acyl-sn-glycero-3-phosphoethanolamine (n-C12:0) [cytosol] | several | - | - | -
2-Acyl-sn-glycero-3-phosphoethanolamine (n-C14:0) transporter via facilitated diffusion (periplasm) | 2-Acyl-sn-glycero-3-phosphoethanolamine (n-C14:0) [periplasm] -> 2-Acyl-sn-glycero-3-phosphoethanolamine (n-C14:0) [cytosol] | several | - | - | -
2-Acyl-sn-glycero-3-phosphoethanolamine (n-C14:1) transporter via facilitated diffusion (periplasm) | 2-Acyl-sn-glycero-3-phosphoethanolamine (n-C14:1) [periplasm] -> 2-Acyl-sn-glycero-3-phosphoethanolamine (n-C14:1) [cytosol] | several | - | - | -
2-Acyl-sn-glycero-3-phosphoethanolamine (n-C16:0) transporter via facilitated diffusion (periplasm) | 2-Acyl-sn-glycero-3-phosphoethanolamine (n-C16:0) [periplasm] -> 2-Acyl-sn-glycero-3-phosphoethanolamine (n-C16:0) [cytosol] | several | - | k141_29_33 | -
2-Acyl-sn-glycero-3-phosphoethanolamine (n-C16:1) transporter via facilitated diffusion (periplasm) | 2-Acyl-sn-glycero-3-phosphoethanolamine (n-C16:1) [periplasm] -> 2-Acyl-sn-glycero-3-phosphoethanolamine (n-C16:1) [cytosol] | several | - | k141_29_33 | -
2-Acyl-sn-glycero-3-phosphoethanolamine (n-C18:0) transporter via facilitated diffusion (periplasm) | 2-Acyl-sn-glycero-3-phosphoethanolamine (n-C18:0) [periplasm] -> 2-Acyl-sn-glycero-3-phosphoethanolamine (n-C18:0) [cytosol] | several | - | k141_29_33 | -
2-Acyl-sn-glycero-3-phosphoethanolamine (n-C18:1) transporter via facilitated diffusion (periplasm) | 2-Acyl-sn-glycero-3-phosphoethanolamine (n-C18:1) [periplasm] -> 2-Acyl-sn-glycero-3-phosphoethanolamine (n-C18:1) [cytosol] | several | - | k141_29_33 | -
2-Acyl-sn-glycero-3-phosphoglycerol (n-C12:0) transporter via facilitated diffusion (periplasm) | 2-Acyl-sn-glycero-3-phosphoglycerol (n-C12:0) [periplasm] -> 2-Acyl-sn-glycero-3-phosphoglycerol (n-C12:0) [cytosol] | several | - | - | -
2-Acyl-sn-glycero-3-phosphoglycerol (n-C14:1) transporter via facilitated diffusion (periplasm) | 2-Acyl-sn-glycero-3-phosphoglycerol (n-C14:1) [periplasm] -> 2-Acyl-sn-glycero-3-phosphoglycerol (n-C14:1) [cytosol] | several | - | - | -
2-Acyl-sn-glycero-3-phosphoglycerol (n-C16:0) transporter via facilitated diffusion (periplasm) | 2-Acyl-sn-glycero-3-phosphoglycerol (n-C16:0) [periplasm] -> 2-Acyl-sn-glycero-3-phosphoglycerol (n-C16:0) [cytosol] | several | - | k141_29_33 | -
2-Acyl-sn-glycero-3-phosphoglycerol (n-C16:1) transporter via facilitated diffusion (periplasm) | 2-Acyl-sn-glycero-3-phosphoglycerol (n-C16:1) [periplasm] -> 2-Acyl-sn-glycero-3-phosphoglycerol (n-C16:1) [cytosol] | several | - | k141_29_33 | -
2-Acyl-sn-glycero-3-phosphoglycerol (n-C18:0) transporter via facilitated diffusion (periplasm) | 2-Acyl-sn-glycero-3-phosphoglycerol (n-C18:0) [periplasm] -> 2-Acyl-sn-glycero-3-phosphoglycerol (n-C18:0) [cytosol] | several | - | k141_29_33 | -
2-Acyl-sn-glycero-3-phosphoglycerol (n-C18:1) transporter via facilitated diffusion (periplasm) | 2-Acyl-sn-glycero-3-phosphoglycerol (n-C18:1) [periplasm] -> 2-Acyl-sn-glycero-3-phosphoglycerol (n-C18:1) [cytosol] | several | - | k141_29_33 | -
D Glycerate 2 phosphate phosphate antiporter periplasm | D-Glycerate 2-phosphate [periplasm] + Phosphate [cytosol] -> D-Glycerate 2-phosphate [cytosol] + Phosphate [periplasm] | several | - | k141_54_118 | -
3 Phospho D glycerate phosphate antiporter periplasm | 3-Phospho-D-glycerate [periplasm] + Phosphate [cytosol] -> 3-Phospho-D-glycerate [cytosol] + Phosphate [periplasm] | several | - | k141_54_118 | -
Adenosine transport in via proton symport (periplasm) | Adenosine [periplasm] + H+ [periplasm] -> Adenosine [cytosol] + H+ [cytosol] | several | - | k141_70_31 | -
D-alanyl-D-alanine (DalaDala) transport via ABC system (periplasm) | D-Alanyl-D-alanine [periplasm] + ATP [cytosol] + H2O [cytosol] -> ADP [cytosol] + D-Alanyl-D-alanine [cytosol] + H+ [cytosol] + Phosphate [cytosol] | several | - | k141_60_28 | -
L-alanine transport via ABC system (periplasm) | L-Alanine [periplasm] + ATP [cytosol] + H2O [cytosol] -> ADP [cytosol] + L-Alanine [cytosol] + H+ [cytosol] + Phosphate [cytosol] | several | - | k141_11_19 or (k141_11_19 and k141_61_73) | -
L-alanine transport in via sodium symport (periplasm) | L-Alanine [periplasm] + Sodium [periplasm] -> L-Alanine [cytosol] + Sodium [cytosol] | several | - | k141_14_87 | -
Ampicilin transport  periplasm | Ampicillin [periplasm] -> Ampicillin [cytosol] | several | - | - | -
L-aspartate transport via ABC system (periplasm) | L-Aspartate [periplasm] + ATP [cytosol] + H2O [cytosol] -> ADP [cytosol] + L-Aspartate [cytosol] + H+ [cytosol] + Phosphate [cytosol] | several | 3.6.3.21 | k141_34_34 or k141_60_81 | -
L-aspartate uptake via facillitated diffusion | L-Aspartate [periplasm] <-> L-Aspartate [cytosol] | several | - | k141_36_55 | -
Calcium transport via ABC system (periplasm) | ATP [cytosol] + Calcium [periplasm] + H2O [cytosol] -> ADP [cytosol] + Calcium [cytosol] + H+ [cytosol] + Phosphate [cytosol] | several | 3.6.3.8 | k141_3_214 | -
Cadmium (Cd+2) transport out via proton antiport (periplasm) | Cadmium [cytosol] + H+ [periplasm] + Potassium [periplasm] -> Cadmium [periplasm] + H+ [cytosol] + Potassium [cytosol] | several | - | k141_41_241 or k141_42_71 or (k141_41_241 and k141_50_257) or (k141_42_71 and k141_50_257) | -
L-Cysteinylglycine (Cys-Gly) transport via ABC system (periplasm) | ATP [cytosol] + Cys Gly [periplasm] + H2O [cytosol] -> ADP [cytosol] + Cys Gly [cytosol] + H+ [cytosol] + Phosphate [cytosol] | several | - | k141_60_28 | -
Choline transport via ABC system (periplasm) | ATP [cytosol] + Choline [periplasm] + H2O [cytosol] -> ADP [cytosol] + Choline [cytosol] + H+ [cytosol] + Phosphate [cytosol] | several | - | k141_29_114 or k141_34_34 | -
Chloramphenicol transport via diffusion  periplasm to cytosol | Chloramphenicol [periplasm] -> Chloramphenicol [cytosol] | several | - | - | -
CO2 transporter via diffusion (periplasm) | CO2 [periplasm] <-> CO2 [cytosol] | several | - | none (spontaneous) | -
Cobalt transport out via proton antiporter (periplasm) | Co2+ [cytosol] + H+ [periplasm] + Potassium [periplasm] -> Co2+ [periplasm] + H+ [cytosol] + Potassium [cytosol] | several | - | k141_41_241 or k141_42_71 or (k141_41_241 and k141_50_257) or (k141_42_71 and k141_50_257) | -
Copper transport via ABC system (periplasm) | ATP [cytosol] + Copper [periplasm] + H2O [cytosol] -> ADP [cytosol] + Copper [cytosol] + H+ [cytosol] + Phosphate [cytosol] | several | 3.6.3.4 | k141_42_93 or (k141_61_110 and k141_61_50) | -
Cytidine transport in via proton symport (periplasm) | Cytidine [periplasm] + H+ [periplasm] -> Cytidine [cytosol] + H+ [cytosol] | several | - | k141_70_31 | -
Deoxyadenosine transport in via proton symport (periplasm) | Deoxyadenosine [periplasm] + H+ [periplasm] -> Deoxyadenosine [cytosol] + H+ [cytosol] | several | - | k141_70_31 | -
D-alanine transport via ABC peptide transporter | D-Alanine [periplasm] + ATP [cytosol] + H2O [cytosol] -> ADP [cytosol] + D-Alanine [cytosol] + H+ [cytosol] + Phosphate [cytosol] | several | - | k141_11_19 and k141_54_110 | -
Deoxycytidine transport in via proton symport (periplasm) | Deoxycytidine [periplasm] + H+ [periplasm] -> Deoxycytidine [cytosol] + H+ [cytosol] | several | - | k141_70_31 | -
Deoxyguanosine transport in via proton symport (periplasm) | Deoxyguanosine [periplasm] + H+ [periplasm] -> Deoxyguanosine [cytosol] + H+ [cytosol] | several | - | k141_70_31 | -
Deoxyinosine transport in via proton symport (periplasm) | Deoxyinosine [periplasm] + H+ [periplasm] -> Deoxyinosine [cytosol] + H+ [cytosol] | several | - | k141_70_31 | -
Deoxyuridine transport in via proton symport (periplasm) | Deoxyuridine [periplasm] + H+ [periplasm] -> Deoxyuridine [cytosol] + H+ [cytosol] | several | - | k141_70_31 | -
Fructose-6-phosphate transport via phosphate antiport (periplasm) | D-Fructose 6-phosphate [periplasm] + 2 Phosphate [cytosol] -> D-Fructose 6-phosphate [cytosol] + 2 Phosphate [periplasm] | several | - | k141_54_118 | -
Fatty-acid--CoA ligase (pentanoate / valerate transport via vectoral Co-A coupling) | ATP [cytosol] + CoA [cytosol] + H+ [periplasm] + Pentanoate [periplasm] -> AMP [cytosol] + H+ [cytosol] + Diphosphate [cytosol] + Pentanoyl-CoA [cytosol] | several | - | k141_3_173 or k141_61_180 | -
Formaldehyde transport via diffusion (periplasm) | Formaldehyde [periplasm] <-> Formaldehyde [cytosol] | several | - | none (spontaneous) | -
Iron (III) transport via ABC system (GTP) (periplasm) | Iron (Fe3+) [periplasm] + GTP [cytosol] + H2O [cytosol] -> Iron (Fe3+) [cytosol] + GDP [cytosol] + H+ [cytosol] + Phosphate [cytosol] | several | - | k141_34_44 | -
Enterochelin transport2 via ABC system periplasm | ATP [cytosol] + Enterochelin [cytosol] + H2O [cytosol] -> ADP [cytosol] + Enterochelin [periplasm] + H+ [cytosol] + Phosphate [cytosol] | several | - | k141_54_35 | -
Fumarate transport via diffusion in (periplasm) | Fumarate [periplasm] <-> Fumarate [cytosol] | several | - | k141_36_55 | -
Glucose-6-phosphate transport via phosphate antiport (periplasm) | D-Glucose 6-phosphate [periplasm] + 2 Phosphate [cytosol] -> D-Glucose 6-phosphate [cytosol] + 2 Phosphate [periplasm] | several | - | k141_54_118 | -
D-galactose transport in via proton symport (periplasm) | D-Galactose [periplasm] + H+ [periplasm] -> D-Galactose [cytosol] + H+ [cytosol] | several | - | k141_14_59 | -
D-Glucosamine 6-phosphate transport via phosphate antiport (periplasm) | D-Glucosamine 6-phosphate [periplasm] + 2 Phosphate [cytosol] -> D-Glucosamine 6-phosphate [cytosol] + 2 Phosphate [periplasm] | several | - | k141_54_118 | -
D-glucuronate transport via proton symport, reversible (periplasm) | D-Glucuronate [periplasm] + H+ [periplasm] -> D-Glucuronate [cytosol] + H+ [cytosol] | several | - | k141_29_15 | -
D-glucose transport in via proton symport (periplasm) | D-Glucose [periplasm] + H+ [periplasm] -> D-Glucose [cytosol] + H+ [cytosol] | several | - | k141_14_59 | -
L-glutamine transport via ABC system (periplasm) | ATP [cytosol] + L-Glutamine [periplasm] + H2O [cytosol] -> ADP [cytosol] + L-Glutamine [cytosol] + H+ [cytosol] + Phosphate [cytosol] | several | 3.6.3.21 | k141_34_34 or k141_60_81 | -
L-glutamate transport via ABC system (periplasm) | ATP [cytosol] + L-Glutamate [periplasm] + H2O [cytosol] -> ADP [cytosol] + L-Glutamate [cytosol] + H+ [cytosol] + Phosphate [cytosol] | several | 3.6.3.21 | k141_34_34 or k141_60_81 | -
Glycerol-3-phosphate : phosphate antiporter (periplasm) | Glycerol 3-phosphate [periplasm] + Phosphate [cytosol] -> Glycerol 3-phosphate [cytosol] + Phosphate [periplasm] | several | - | k141_54_118 | -
Glycerol transport via channel (periplasm) | Glycerol [cytosol] <-> Glycerol [periplasm] | several | - | none (spontaneous) | -
Guanosine transport in via proton symport (periplasm) | Guanosine [periplasm] + H+ [periplasm] -> Guanosine [cytosol] + H+ [cytosol] | several | - | k141_70_31 | -
Glutathione export via ABC system (cytoplasm to periplasm) | ATP [cytosol] + Reduced glutathione [cytosol] + H2O [cytosol] -> ADP [cytosol] + Reduced glutathione [periplasm] + H+ [cytosol] + Phosphate [cytosol] | several | - | k141_54_35 | -
H2O transport via diffusion (periplasm) | H2O [periplasm] <-> H2O [cytosol] | several | - | none (spontaneous) | -
Hydrogen transport diffusion (periplasm) | Hydrogen [periplasm] <-> Hydrogen [cytosol] | several | - | none (spontaneous) | -
Mercury  Hg2  transport via diffusion  periplasm to cytoplasm | Mercury charged 2 [periplasm] -> Mercury charged 2 [cytosol] | several | - | - | -
H+/K+ gastric/non-gastric P-ATPase and ABC ATPase (periplasm) | ATP [cytosol] + H2O [cytosol] + Potassium [periplasm] -> ADP [cytosol] + H+ [periplasm] + Potassium [cytosol] + Phosphate [cytosol] | several | 3.6.3.10, 3.6.3.12 | k141_14_51 and k141_14_52 and k141_14_53 | -
L-isoleucine transport via ABC system (periplasm) | ATP [cytosol] + H2O [cytosol] + L-Isoleucine [periplasm] -> ADP [cytosol] + H+ [cytosol] + L-Isoleucine [cytosol] + Phosphate [cytosol] | several | - | k141_11_19 or k141_60_81 or k141_61_73 or (k141_11_19 and k141_54_110) or (k141_11_19 and k141_61_73) | -
Indole transport via proton symport, irreversible (periplasm) | H+ [periplasm] + Indole [periplasm] -> H+ [cytosol] + Indole [cytosol] | several | - | k141_34_47 or k141_61_133 or (k141_34_47 and k141_42_71) or (k141_42_71 and k141_61_133) | -
Inosine transport in via proton symport (periplasm) | H+ [periplasm] + Inosine [periplasm] -> H+ [cytosol] + Inosine [cytosol] | several | - | k141_70_31 | -
Lactose transport via proton aniport (periplasm) | H+ [periplasm] + Lactose [cytosol] -> H+ [cytosol] + Lactose [periplasm] | several | - | k141_60_73 | -
L-leucine transport via ABC system (periplasm) | ATP [cytosol] + H2O [cytosol] + L-Leucine [periplasm] -> ADP [cytosol] + H+ [cytosol] + L-Leucine [cytosol] + Phosphate [cytosol] | several | - | k141_11_19 or k141_60_81 or k141_61_73 or (k141_11_19 and k141_54_110) or (k141_11_19 and k141_61_73) | -
L-lysine transport via ABC system (periplasm) | ATP [cytosol] + H2O [cytosol] + L-Lysine [periplasm] -> ADP [cytosol] + H+ [cytosol] + L-Lysine [cytosol] + Phosphate [cytosol] | several | 3.6.3.21 | k141_60_81 | -
L-Lyxose transport via proton symport (periplasm) | H+ [periplasm] + L-Lyxose [periplasm] -> H+ [cytosol] + L-Lyxose [cytosol] | several | - | k141_50_24 | -
Mannose-6-phosphate transport via phosphate antiport (periplasm) | D-Mannose 6-phosphate [periplasm] + 2 Phosphate [cytosol] -> D-Mannose 6-phosphate [cytosol] + 2 Phosphate [periplasm] | several | - | k141_54_118 | -
Methanol reversible transport via diffusion (periplasm) | Methanol [periplasm] <-> Methanol [cytosol] | several | - | none (spontaneous) | -
L-methionine transport via ABC system (periplasm) | ATP [cytosol] + H2O [cytosol] + L-Methionine [periplasm] -> ADP [cytosol] + H+ [cytosol] + L-Methionine [cytosol] + Phosphate [cytosol] | several | - | k141_29_183 or k141_41_202 or k141_60_81 | -
Magnesium transport in via proton symport (periplasm) | H+ [periplasm] + Magnesium [periplasm] -> H+ [cytosol] + Magnesium [cytosol] | several | - | k141_29_157 | -
Manganese (Mn+2) transport in via proton symport (periplasm) | H+ [periplasm] + Manganese [periplasm] -> H+ [cytosol] + Manganese [cytosol] | several | - | k141_37_31 or k141_61_50 | -
Passive diffusion | M-Xylene [periplasm] <-> M-Xylene [cytosol] | several | - | - | -
Ammonia transport out via proton antiport | H+ [periplasm] + Ammonium [cytosol] -> H+ [cytosol] + Ammonium [periplasm] | several | - | k141_45_14 | -
Nickel transport out via antiport (periplasm) | H+ [periplasm] + Potassium [periplasm] + Nickel [cytosol] -> H+ [cytosol] + Potassium [cytosol] + Nickel [periplasm] | several | - | k141_41_241 or k141_42_71 or (k141_41_241 and k141_50_257) or (k141_42_71 and k141_50_257) | -
Phosphatidate transport via ABC system (n-C12:0, periplasm) | ATP [cytosol] + H2O [cytosol] + 1,2-didodecanoyl-sn-glycerol 3-phosphate [cytosol] -> ADP [cytosol] + H+ [cytosol] + 1,2-didodecanoyl-sn-glycerol 3-phosphate [periplasm] + Phosphate [cytosol] | several | - | k141_54_35 | -
Phosphatidate transport via ABC system (n-C14:0, periplasm) | ATP [cytosol] + H2O [cytosol] + 1,2-ditetradecanoyl-sn-glycerol 3-phosphate [cytosol] -> ADP [cytosol] + H+ [cytosol] + 1,2-ditetradecanoyl-sn-glycerol 3-phosphate [periplasm] + Phosphate [cytosol] | several | - | k141_54_35 | -
Phosphatidate transport via ABC system (n-C14:1, periplasm) | ATP [cytosol] + H2O [cytosol] + 1,2-ditetradec-7-enoyl-sn-glycerol 3-phosphate [cytosol] -> ADP [cytosol] + H+ [cytosol] + 1,2-ditetradec-7-enoyl-sn-glycerol 3-phosphate [periplasm] + Phosphate [cytosol] | several | - | k141_54_35 | -
Phosphatidate transport via ABC system (n-C16:0, periplasm) | ATP [cytosol] + H2O [cytosol] + 1,2-dihexadecanoyl-sn-glycerol 3-phosphate [cytosol] -> ADP [cytosol] + H+ [cytosol] + 1,2-dihexadecanoyl-sn-glycerol 3-phosphate [periplasm] + Phosphate [cytosol] | several | - | k141_54_35 | -
Phosphatidate transport via ABC system (n-C16:1, periplasm) | ATP [cytosol] + H2O [cytosol] + 1,2-dihexadec-9-enoyl-sn-glycerol 3-phosphate [cytosol] -> ADP [cytosol] + H+ [cytosol] + 1,2-dihexadec-9-enoyl-sn-glycerol 3-phosphate [periplasm] + Phosphate [cytosol] | several | - | k141_54_35 | -
Phosphatidate transport via ABC system (n-C18:0, periplasm) | ATP [cytosol] + H2O [cytosol] + 1,2-dioctadecanoyl-sn-glycerol 3-phosphate [cytosol] -> ADP [cytosol] + H+ [cytosol] + 1,2-dioctadecanoyl-sn-glycerol 3-phosphate [periplasm] + Phosphate [cytosol] | several | - | k141_54_35 | -
Phosphatidate transport via ABC system (n-C18:1, periplasm) | ATP [cytosol] + H2O [cytosol] + 1,2-dioctadec-11-enoyl-sn-glycerol 3-phosphate [cytosol] -> ADP [cytosol] + H+ [cytosol] + 1,2-dioctadec-11-enoyl-sn-glycerol 3-phosphate [periplasm] + Phosphate [cytosol] | several | - | k141_54_35 | -
Phosphatidylethanolamine transport via ABC system (n-C12:0, periplasm) | ATP [cytosol] + H2O [cytosol] + Phosphatidylethanolamine (didodecanoyl, n-C12:0) [cytosol] -> ADP [cytosol] + H+ [cytosol] + Phosphatidylethanolamine (didodecanoyl, n-C12:0) [periplasm] + Phosphate [cytosol] | several | - | k141_54_35 | -
Phosphatidylethanolamine transport via ABC system (n-C14:0, periplasm) | ATP [cytosol] + H2O [cytosol] + Phosphatidylethanolamine (ditetradecanoyl, n-C14:0) [cytosol] -> ADP [cytosol] + H+ [cytosol] + Phosphatidylethanolamine (ditetradecanoyl, n-C14:0) [periplasm] + Phosphate [cytosol] | several | - | k141_54_35 | -
Phosphatidylethanolamine transport via ABC system (n-C14:1, periplasm) | ATP [cytosol] + H2O [cytosol] + Phosphatidylethanolamine (ditetradec-7-enoyl, n-C14:1) [cytosol] -> ADP [cytosol] + H+ [cytosol] + Phosphatidylethanolamine (ditetradec-7-enoyl, n-C14:1) [periplasm] + Phosphate [cytosol] | several | - | k141_54_35 | -
Phosphatidylethanolamine transport via ABC system (n-C16:0, periplasm) | ATP [cytosol] + H2O [cytosol] + Phosphatidylethanolamine (dihexadecanoyl, n-C16:0) [cytosol] -> ADP [cytosol] + H+ [cytosol] + Phosphatidylethanolamine (dihexadecanoyl, n-C16:0) [periplasm] + Phosphate [cytosol] | several | - | k141_54_35 | -
Phosphatidylethanolamine transport via ABC system (n-C16:1, periplasm) | ATP [cytosol] + H2O [cytosol] + Phosphatidylethanolamine (dihexadec-9enoyl, n-C16:1) [cytosol] -> ADP [cytosol] + H+ [cytosol] + Phosphatidylethanolamine (dihexadec-9enoyl, n-C16:1) [periplasm] + Phosphate [cytosol] | several | - | k141_54_35 | -
Phosphatidylethanolamine transport via ABC system (n-C18:0, periplasm) | ATP [cytosol] + H2O [cytosol] + Phosphatidylethanolamine (dioctadecanoyl, n-C18:0) [cytosol] -> ADP [cytosol] + H+ [cytosol] + Phosphatidylethanolamine (dioctadecanoyl, n-C18:0) [periplasm] + Phosphate [cytosol] | several | - | k141_54_35 | -
Phosphatidylethanolamine transport via ABC system (n-C18:1, periplasm) | ATP [cytosol] + H2O [cytosol] + Phosphatidylethanolamine (dioctadec-11-enoyl, n-C18:1) [cytosol] -> ADP [cytosol] + H+ [cytosol] + Phosphatidylethanolamine (dioctadec-11-enoyl, n-C18:1) [periplasm] + Phosphate [cytosol] | several | - | k141_54_35 | -
Phosphoenolpyruvate phosphate antiporter periplasm | Phosphoenolpyruvate [periplasm] + Phosphate [cytosol] -> Phosphoenolpyruvate [cytosol] + Phosphate [periplasm] | several | - | k141_54_118 | -
N-Acetyl-D-glucosamine transport via PEP:Pyr PTS  (periplasm) | N-Acetyl-D-glucosamine [periplasm] + Phosphoenolpyruvate [cytosol] -> N-Acetyl-D-glucosamine 6-phosphate [cytosol] + Pyruvate [cytosol] | several | - | k141_34_61 or (k141_34_61 and k141_34_62) | -
N-acetylmuramate transport via PEP:Pyr PTS (periplasm) | N-Acetylmuramate [periplasm] + Phosphoenolpyruvate [cytosol] -> N-acetylmuramate 6-phosphate [cytosol] + Pyruvate [cytosol] | several | - | k141_34_61 and k141_34_62 | -
Cellobiose transport via PEPPyr PTS | Cellobiose [extracellular space] + Phosphoenolpyruvate [cytosol] -> 6-Phospho-beta-D-glucosyl-(1,4)-D-glucose [cytosol] + Pyruvate [cytosol] | several | - | k141_34_62 or (k141_34_61 and k141_34_62) | -
Fructose transport via PEP:Pyr PTS (f6p generating) (periplasm) | D-Fructose [periplasm] + Phosphoenolpyruvate [cytosol] -> D-Fructose 6-phosphate [cytosol] + Pyruvate [cytosol] | several | - | k141_34_61 or (k141_34_61 and k141_34_62) | -
D-fructose transport via PEP:Pyr PTS (periplasm) | D-Fructose [periplasm] + Phosphoenolpyruvate [cytosol] -> D-Fructose 1-phosphate [cytosol] + Pyruvate [cytosol] | several | - | k141_34_62 or (k141_34_60 and k141_34_61) or (k141_34_60 and k141_34_61 and k141_34_62) | -
D-glucose transport via PEP:Pyr PTS (periplasm) | D-Glucose [periplasm] + Phosphoenolpyruvate [cytosol] -> D-Glucose 6-phosphate [cytosol] + Pyruvate [cytosol] | several | - | k141_34_61 or (k141_34_61 and k141_34_62) | -
Mannitol transport via PEP:Pyr PTS (periplasm) | D-Mannitol [periplasm] + Phosphoenolpyruvate [cytosol] -> D-Mannitol 1-phosphate [cytosol] + Pyruvate [cytosol] | several | - | (k141_34_60 and k141_34_61) or (k141_34_61 and k141_34_62) or (k141_34_60 and k141_34_61 and k141_34_62) | -
Phosphatidylglycerol transport via ABC system (n-C12:0, periplasm) | ATP [cytosol] + H2O [cytosol] + Phosphatidylglycerol (didodecanoyl, n-C12:0) [cytosol] -> ADP [cytosol] + H+ [cytosol] + Phosphatidylglycerol (didodecanoyl, n-C12:0) [periplasm] + Phosphate [cytosol] | several | - | k141_54_35 | -
Phosphatidylglycerol transport via ABC system (n-C14:0, periplasm) | ATP [cytosol] + H2O [cytosol] + Phosphatidylglycerol (ditetradecanoyl, n-C14:0) [cytosol] -> ADP [cytosol] + H+ [cytosol] + Phosphatidylglycerol (ditetradecanoyl, n-C14:0) [periplasm] + Phosphate [cytosol] | several | - | k141_54_35 | -
Phosphatidylglycerol transport via ABC system (n-C14:1, periplasm) | ATP [cytosol] + H2O [cytosol] + Phosphatidylglycerol (ditetradec-7-enoyl, n-C14:1) [cytosol] -> ADP [cytosol] + H+ [cytosol] + Phosphatidylglycerol (ditetradec-7-enoyl, n-C14:1) [periplasm] + Phosphate [cytosol] | several | - | k141_54_35 | -
Phosphatidylglycerol transport via ABC system (n-C16:0, periplasm) | ATP [cytosol] + H2O [cytosol] + Phosphatidylglycerol (dihexadecanoyl, n-C16:0) [cytosol] -> ADP [cytosol] + H+ [cytosol] + Phosphatidylglycerol (dihexadecanoyl, n-C16:0) [periplasm] + Phosphate [cytosol] | several | - | k141_54_35 | -
Phosphatidylglycerol transport via ABC system (n-C16:1, periplasm) | ATP [cytosol] + H2O [cytosol] + Phosphatidylglycerol (dihexadec-9-enoyl, n-C16:1) [cytosol] -> ADP [cytosol] + H+ [cytosol] + Phosphatidylglycerol (dihexadec-9-enoyl, n-C16:1) [periplasm] + Phosphate [cytosol] | several | - | k141_54_35 | -
Phosphatidylglycerol transport via ABC system (n-C18:0, periplasm) | ATP [cytosol] + H2O [cytosol] + Phosphatidylglycerol (dioctadecanoyl, n-C18:0) [cytosol] -> ADP [cytosol] + H+ [cytosol] + Phosphatidylglycerol (dioctadecanoyl, n-C18:0) [periplasm] + Phosphate [cytosol] | several | - | k141_54_35 | -
Phosphatidylglycerol transport via ABC system (n-C18:1, periplasm) | ATP [cytosol] + H2O [cytosol] + Phosphatidylglycerol (dioctadec-11-enoyl, n-C18:1) [cytosol] -> ADP [cytosol] + H+ [cytosol] + Phosphatidylglycerol (dioctadec-11-enoyl, n-C18:1) [periplasm] + Phosphate [cytosol] | several | - | k141_54_35 | -
Phosphatidylglycerophosphate transport via ABC system (n-C12:0, periplasm) | ATP [cytosol] + H2O [cytosol] + Phosphatidylglycerophosphate (didodecanoyl, n-C12:0) [cytosol] -> ADP [cytosol] + H+ [cytosol] + Phosphatidylglycerophosphate (didodecanoyl, n-C12:0) [periplasm] + Phosphate [cytosol] | several | - | k141_54_35 | -
Phosphatidylglycerophosphate transport via ABC system (n-C14:0, periplasm) | ATP [cytosol] + H2O [cytosol] + Phosphatidylglycerophosphate (ditetradecanoyl, n-C14:0) [cytosol] -> ADP [cytosol] + H+ [cytosol] + Phosphatidylglycerophosphate (ditetradecanoyl, n-C14:0) [periplasm] + Phosphate [cytosol] | several | - | k141_54_35 | -
Phosphatidylglycerophosphate transport via ABC system (n-C14:1, periplasm) | ATP [cytosol] + H2O [cytosol] + Phosphatidylglycerophosphate (ditetradec-7-enoyl, n-C14:1) [cytosol] -> ADP [cytosol] + H+ [cytosol] + Phosphatidylglycerophosphate (ditetradec-7-enoyl, n-C14:1) [periplasm] + Phosphate [cytosol] | several | - | k141_54_35 | -
Phosphatidylglycerophosphate transport via ABC system (n-C16:0, periplasm) | ATP [cytosol] + H2O [cytosol] + Phosphatidylglycerophosphate (dihexadecanoyl, n-C16:0) [cytosol] -> ADP [cytosol] + H+ [cytosol] + Phosphatidylglycerophosphate (dihexadecanoyl, n-C16:0) [periplasm] + Phosphate [cytosol] | several | - | k141_54_35 | -
Phosphatidylglycerophosphate transport via ABC system (n-C16:1, periplasm) | ATP [cytosol] + H2O [cytosol] + Phosphatidylglycerophosphate (dihexadec-9-enoyl, n-C16:1) [cytosol] -> ADP [cytosol] + H+ [cytosol] + Phosphatidylglycerophosphate (dihexadec-9-enoyl, n-C16:1) [periplasm] + Phosphate [cytosol] | several | - | k141_54_35 | -
Phosphatidylglycerophosphate transport via ABC system (n-C18:0, periplasm) | ATP [cytosol] + H2O [cytosol] + Phosphatidylglycerophosphate (dioctadecanoyl, n-C18:0) [cytosol] -> ADP [cytosol] + H+ [cytosol] + Phosphatidylglycerophosphate (dioctadecanoyl, n-C18:0) [periplasm] + Phosphate [cytosol] | several | - | k141_54_35 | -
Phosphatidylglycerophosphate transport via ABC system (n-C18:1, periplasm) | ATP [cytosol] + H2O [cytosol] + Phosphatidylglycerophosphate (dioctadec-11-enoyl, n-C18:1) [cytosol] -> ADP [cytosol] + H+ [cytosol] + Phosphatidylglycerophosphate (dioctadec-11-enoyl, n-C18:1) [periplasm] + Phosphate [cytosol] | several | - | k141_54_35 | -
Protoheme transport via ABC system  periplasm to cytosol | ATP [cytosol] + H2O [cytosol] + Protoheme [periplasm] -> ADP [cytosol] + H+ [cytosol] + Protoheme [cytosol] + Phosphate [cytosol] | several | - | k141_14_209 | -
Phosphate transport in via three Na+ symporter (periplasm) | 3 Sodium [periplasm] + Phosphate [periplasm] -> 3 Sodium [cytosol] + Phosphate [cytosol] | several | - | - | -
Inorganic diphosphatase (one proton translocation) (periplasm) | H2O [cytosol] + Diphosphate [cytosol] -> H+ [periplasm] + 2 Phosphate [cytosol] | several | 3.6.1.1 | k141_41_46 | -
L-Prolinylglycine (Pro-Gly) transport via ABC system (periplasm) | ATP [cytosol] + H2O [cytosol] + L-Prolinylglycine [periplasm] -> ADP [cytosol] + H+ [cytosol] + Phosphate [cytosol] + L-Prolinylglycine [cytosol] | several | - | k141_60_28 | -
Putrescine transport via ABC system (periplasm) | ATP [cytosol] + H2O [cytosol] + Putrescine [periplasm] -> ADP [cytosol] + H+ [cytosol] + Phosphate [cytosol] + Putrescine [cytosol] | several | 3.6.3.31 | k141_34_34 or k141_54_114 | -
P methyltoluene passive diffusion | P-methyltoluene [periplasm] -> P-methyltoluene [cytosol] | several | - | - | -
R 3 Hydroxy acid transport diffusion C50   periplasm | 3 Hydroxypentanoic acid [periplasm] <-> 3 Hydroxypentanoic acid [cytosol] | several | - | - | -
L-rhamnose transport via proton symport (periplasm) | H+ [periplasm] + L-Rhamnose [periplasm] -> H+ [cytosol] + L-Rhamnose [cytosol] | several | - | k141_50_24 | -
Salmochelin S4 transport via ABC system periplasm | ATP [cytosol] + H2O [cytosol] + Salmochelin-S4 [cytosol] -> ADP [cytosol] + H+ [cytosol] + Phosphate [cytosol] + Salmochelin-S4 [periplasm] | several | - | k141_54_35 | -
Sulfite transport via ABC system (periplasm) | ATP [cytosol] + H2O [cytosol] + Sulfite [periplasm] -> ADP [cytosol] + H+ [cytosol] + Phosphate [cytosol] + Sulfite [cytosol] | several | - | k141_41_202 or k141_60_28 | -
Spermidine transport via ABC system (periplasm) | ATP [cytosol] + H2O [cytosol] + Spermidine [periplasm] -> ADP [cytosol] + H+ [cytosol] + Phosphate [cytosol] + Spermidine [cytosol] | several | 3.6.3.31 | k141_34_34 | -
Succinate transport via diffusion in (periplasm) | Succinate [periplasm] <-> Succinate [cytosol] | several | - | k141_36_55 | -
Thymidine transport in via proton symport (periplasm) | H+ [periplasm] + Thymidine [periplasm] -> H+ [cytosol] + Thymidine [cytosol] | several | - | k141_70_31 | -
L-threonine transport via ABC system (periplasm) | ATP [cytosol] + H2O [cytosol] + L-Threonine [periplasm] -> ADP [cytosol] + H+ [cytosol] + Phosphate [cytosol] + L-Threonine [cytosol] | several | - | k141_11_19 or k141_61_73 or (k141_11_19 and k141_61_73) | -
Trinitrotoluene transport via diffusion  periplasm to cytosol  irreversible | 2 4 6 Trinitrotoluene [periplasm] -> 2 4 6 Trinitrotoluene [cytosol] | several | - | - | -
Toluene transport via diffusion | Toluene [periplasm] -> Toluene [cytosol] | several | - | - | -
Tetracycline transport | H+ [periplasm] + Tetracycline [periplasm] -> H+ [cytosol] + Tetracycline [cytosol] | several | - | - | -
Urea transport via facilitate diffusion (periplasm) | Urea [periplasm] <-> Urea [cytosol] | several | - | - | -
Uridine transport in via proton symport (periplasm) | H+ [periplasm] + Uridine [periplasm] -> H+ [cytosol] + Uridine [cytosol] | several | - | k141_70_31 | -
L-valine transport via ABC system (periplasm) | ATP [cytosol] + H2O [cytosol] + L-Valine [periplasm] -> ADP [cytosol] + H+ [cytosol] + Phosphate [cytosol] + L-Valine [cytosol] | several | - | k141_11_19 or k141_60_81 or k141_61_73 or (k141_11_19 and k141_54_110) or (k141_11_19 and k141_61_73) | -
Xanthosine transport via proton symport (periplasm) | H+ [periplasm] + Xanthosine [periplasm] -> H+ [cytosol] + Xanthosine [cytosol] | several | - | k141_70_31 | -
D-xylose transport in via proton symport (periplasm) | H+ [periplasm] + D-Xylose [periplasm] -> H+ [cytosol] + D-Xylose [cytosol] | several | - | k141_14_59 | -
Zinc transport out via antiport (periplasm) | H+ [periplasm] + Potassium [periplasm] + Zinc [cytosol] -> H+ [cytosol] + Potassium [cytosol] + Zinc [periplasm] | several | - | k141_41_241 or k141_42_71 or (k141_41_241 and k141_50_257) or (k141_42_71 and k141_50_257) | -
L-arabinose transport via ABC system (periplasm) | L-Arabinose [periplasm] + ATP [cytosol] + H2O [cytosol] -> ADP [cytosol] + L-Arabinose [cytosol] + H+ [cytosol] + Phosphate [cytosol] | several | 3.6.3.17 | k141_54_110 | -
L-arabinose transport via proton antiport (periplasm) | L-Arabinose [cytosol] + H+ [periplasm] -> L-Arabinose [periplasm] + H+ [cytosol] | several | - | k141_60_73 | -
L-arabinose transport via proton symport (periplasm) | L-Arabinose [periplasm] + H+ [periplasm] -> L-Arabinose [cytosol] + H+ [cytosol] | several | - | k141_14_59 or k141_45_19 | -
Chromate transport via ABC system (periplasm) | ATP [cytosol] + Chromate [periplasm] + H2O [cytosol] -> ADP [cytosol] + Chromate [cytosol] + H+ [cytosol] + Phosphate [cytosol] | several | - | k141_41_202 or k141_60_28 | -
Chromate transport out via proton antiport (cytoplasm to periplasm) | Chromate [cytosol] + H+ [periplasm] -> Chromate [periplasm] + H+ [cytosol] | several | - | k141_55_12 and k141_55_13 | -
L-cysteine export via ABC system (cytoplasm to periplasm) | ATP [cytosol] + L-Cysteine [cytosol] + H2O [cytosol] -> ADP [cytosol] + L-Cysteine [periplasm] + H+ [cytosol] + Phosphate [cytosol] | several | 3.6.3.21 | k141_54_35 | -
L-cysteine uptake via ABC system (periplasm) | ATP [cytosol] + L-Cysteine [periplasm] + H2O [cytosol] -> ADP [cytosol] + L-Cysteine [cytosol] + H+ [cytosol] + Phosphate [cytosol] | several | 3.6.3.21 | k141_29_183 | -
L-cysteine export via facilitated transport | L-Cysteine [cytosol] -> L-Cysteine [periplasm] | several | - | k141_41_208 | -
D-arabinose transport via ABC system (periplasm) | D Arabinose [periplasm] + ATP [cytosol] + H2O [cytosol] -> ADP [cytosol] + D Arabinose [cytosol] + H+ [cytosol] + Phosphate [cytosol] | several | - | k141_54_110 | -
D-arabinose transport via proton antiport (periplasm) | D Arabinose [cytosol] + H+ [periplasm] -> D Arabinose [periplasm] + H+ [cytosol] | several | - | k141_60_73 | -
D-arabinose transport via proton symport (periplasm) | D Arabinose [periplasm] + H+ [periplasm] -> D Arabinose [cytosol] + H+ [cytosol] | several | - | k141_14_59 or k141_45_19 | -
Iron (II) transport via ABC system (GTP) (periplasm) | Fe2+ [periplasm] + GTP [cytosol] + H2O [cytosol] -> Fe2+ [cytosol] + GDP [cytosol] + H+ [cytosol] + Phosphate [cytosol] | several | - | k141_34_44 | -
Iron(II) transport out via antiport (periplasm) | Fe2+ [cytosol] + H+ [periplasm] + Potassium [periplasm] -> Fe2+ [periplasm] + H+ [cytosol] + Potassium [cytosol] | several | - | k141_41_241 or k141_42_71 or (k141_41_241 and k141_50_257) or (k141_42_71 and k141_50_257) | -
Formate transport via proton symport (uptake only, periplasm) | Formate [periplasm] + H+ [periplasm] -> Formate [cytosol] + H+ [cytosol] | several | - | k141_41_169 | -
Formate transport via diffusion (cytoplasm to periplasm) | Formate [cytosol] -> Formate [periplasm] | several | - | k141_41_169 | -
Glycine betaine transport via ABC system (periplasm) | ATP [cytosol] + Glycine betaine [periplasm] + H2O [cytosol] -> ADP [cytosol] + Glycine betaine [cytosol] + H+ [cytosol] + Phosphate [cytosol] | several | - | k141_11_19 or k141_29_114 or k141_34_34 | -
Glycine betaine transport via proton antiport (periplasm) | Glycine betaine [cytosol] + H+ [periplasm] -> Glycine betaine [periplasm] + H+ [cytosol] | several | - | - | -
Glycine transport in via sodium symport (periplasm) | Glycine [periplasm] + Sodium [periplasm] -> Glycine [cytosol] + Sodium [cytosol] | several | - | k141_14_87 | -
Glycine transport via facillitated diffusion | Glycine [cytosol] <-> Glycine [periplasm] | several | - | - | -
Melibiose transport in via symport (periplasm) | H+ [periplasm] + Melibiose [periplasm] -> H+ [cytosol] + Melibiose [cytosol] | several | - | - | -
Melibiose transport in via antiport (periplasm) | H+ [periplasm] + Melibiose [cytosol] -> H+ [cytosol] + Melibiose [periplasm] | several | - | k141_60_73 | -